SRR9220767.asm1 (Gibbons-Lab/2021_microbiome_course_data): Folate Metabolism
Organism: an organism or community that the file does not name
11 reactions and 10 genes.
The model file names no subsystems; reactions are grouped by the subsystem or pathway that their identifiers have in BiGG, VMH, KEGG or MetaCyc, so a group may be only a fragment of its pathway.

- 2-Amino-4-hydroxy-6-(erythro-1,2,3-trihydroxypropyl)dihydropteridine triphosphate + 3 H2O => Dihydroneopterin + 2 H+ + 3 Phosphate in the cytosol. Alkaline phosphatase  Dihydroneopterin (EC 3.1.3.1), encoded by k141_20_135. KEGG R04620; MetaNetX MNXR139295.
- Folate + Nicotinamide adenine dinucleotide phosphate - reduced + H+ => 7,8-Dihydrofolate + Nicotinamide adenine dinucleotide phosphate in the cytosol. Folate reductase (EC 1.5.1.3), encoded by k141_25_121 or k141_33_107. Rhea 31103, 31104; KEGG R02236; MetaNetX MNXR97400.
- ATP + Formate + 5,6,7,8-Tetrahydrofolate => 10-Formyltetrahydrofolate + ADP + Phosphate in the cytosol. Formate-tetrahydrofolate ligase (EC 6.3.4.3), encoded by k141_15_76 or k141_5_87. Rhea 20221, 20222; KEGG R00943; MetaNetX MNXR99672.
- H2O + 5,10-Methenyltetrahydrofolate <=> 10-Formyltetrahydrofolate + H+ in the cytosol. Methenyltetrahydrofolate cyclohydrolase (EC 1.5.1.15, 3.5.4.9), encoded by k141_15_76 or k141_5_87. Rhea 23700, 23701; KEGG R01655; MetaNetX MNXR101748.
- Glycolaldehyde + H2O + Nicotinamide adenine dinucleotide => Glycolate + 2 H+ + Nicotinamide adenine dinucleotide - reduced in the cytosol. Glycolaldehyde dehydrogenase (EC 1.2.1.21), encoded by k141_34_96. Rhea 20001, 20002; KEGG R01333; MetaNetX MNXR100060.
- Glycine + Nicotinamide adenine dinucleotide + 5,6,7,8-Tetrahydrofolate => CO2 + 5,10-Methylenetetrahydrofolate + Nicotinamide adenine dinucleotide - reduced + Ammonium in the cytosol. Glycine Cleavage System (EC 1.4.4.2, 1.8.1.4, 2.1.2.10), encoded by k141_46_50. Rhea 27758, 27759; KEGG R01221; MetaNetX MNXR100330.
- 5,10-Methylenetetrahydrofolate + Nicotinamide adenine dinucleotide phosphate <=> 5,10-Methenyltetrahydrofolate + Nicotinamide adenine dinucleotide phosphate - reduced in the cytosol. Methylenetetrahydrofolate dehydrogenase (NADP) (EC 1.5.1.5), encoded by k141_15_76 or k141_5_87. Rhea 22812, 22813; KEGG R01220; MetaNetX MNXR101749.
- H2O + 5,10-Methenyltetrahydrofolate => 10-Formyltetrahydrofolate + H+ in the cytosol. Methenyltetrahydrofolate cyclohydrolase (EC 1.5.1.15, 3.5.4.9), encoded by k141_5_87. Rhea 23700, 23701; KEGG R01655; MetaNetX MNXR101748.
- H2O + 5,10-Methenyltetrahydrofolate => 5-Formyltetrahydrofolate + H+ in the cytosol. Tetrahydrofolate aminomethyltransferase (EC 2.1.2.10), encoded by k141_41_157. Rhea 34767, 34768; KEGG R02300; MetaNetX MNXR99614.
- 5-Formyltetrahydrofolate + ATP => ADP + 5,10-Methenyltetrahydrofolate + Phosphate in the cytosol. 5 formethyltetrahydrofolate cyclo ligase (EC 6.3.3.2), encoded by k141_25_126. Rhea 10488, 10489; KEGG R02301; MetaNetX MNXR99668.
- 5,10-Methylenetetrahydrofolate + Nicotinamide adenine dinucleotide => 5,10-Methenyltetrahydrofolate + Nicotinamide adenine dinucleotide - reduced in the cytosol. Methylenetetrahydrofolate dehydrogenase  NAD (EC 1.5.1.15), encoded by k141_15_38 or k141_5_87. Rhea 22892, 22893; KEGG R01218; MetaNetX MNXR101750.